Propanoate metabolism - Ehrlichia chaffeensis Heartland
KEGG pathway echa00640
Organism: Ehrlichia chaffeensis Heartland (Prokaryotes > Bacteria > Alphaproteobacteria > Ehrlichia)
Derived from the reference map by orthology, which does not show that the pathway is active here.
Class: Metabolism > Carbohydrate metabolism

## Reactions
  Propanoyl-CoA => (S)-Methylmalonyl-CoA. ATP + Propanoyl-CoA + HCO3- <=> ADP + Orthophosphate + (S)-Methylmalonyl-CoA (R01859, EC 6.4.1.3). Catalysed by propionyl-CoA carboxylase alpha subunit: pccA (ECHHL_0422); propionyl-CoA carboxylase beta subunit: ECHHL_0523.
  (Z)-But-2-ene-1,2,3-tricarboxylate <=> (2S,3R)-3-Hydroxybutane-1,2,3-tricarboxylate. (2S,3R)-3-Hydroxybutane-1,2,3-tricarboxylate <=> (Z)-But-2-ene-1,2,3-tricarboxylate + H2O (R04425, EC 4.2.1.99). Catalysed by aconitate hydratase A / 2-methylisocitrate dehydratase: ECHHL_0135.
  Enzyme N6-(dihydrolipoyl)lysine => Enzyme N6-(lipoyl)lysine. Enzyme N6-(dihydrolipoyl)lysine + NAD+ <=> Enzyme N6-(lipoyl)lysine + NADH + H+ (R07618, EC 1.8.1.4). Catalysed by dihydrolipoyl dehydrogenase: ECHHL_0443, ECHHL_0875.
  Malonyl-CoA => Acetyl-CoA. Malonyl-CoA <=> Acetyl-CoA + CO2 (R00233, EC 4.1.1.9). Catalysed by malonyl-CoA decarboxylase: ECHHL_0723.
  Succinate <=> Succinyl-CoA. ATP + Succinate + CoA <=> ADP + Orthophosphate + Succinyl-CoA (R00405, EC 6.2.1.5). Catalysed by succinyl-CoA synthetase alpha subunit: sucD (ECHHL_0864); succinyl-CoA synthetase beta subunit: sucC (ECHHL_0863).
